SRR9220252.asm1 (Gibbons-Lab/2021_microbiome_course_data): Folate biosynthesis
Organism: an organism or community that the file does not name
5 reactions and 3 genes.
The model file names no subsystems; reactions are grouped by the subsystem or pathway that their identifiers have in BiGG, VMH, KEGG or MetaCyc, so a group may be only a fragment of its pathway.

- Folate + H+ + NADH => 7,8-Dihydrofolate + NAD+ in the cytosol. Dihydrofolate:NAD+ oxidoreductase (EC 1.5.1.3), encoded by k141_14_63.
- Dihydroneopterin => 2 Amino 4 hydroxy 6 hydroxymethyl 7 8 dihydropteridine + Glycolaldehyde in the cytosol. Dihydroneopterin aldolase, encoded by k141_26_63.
- 2 Amino 4 hydroxy 6 hydroxymethyl 7 8 dihydropteridine + 4-Aminobenzoate => Dihydropteroate + H2O in the cytosol. Dihydropteroate synthase, encoded by k141_26_64.
- Folate + 2 H+ + 2 NADH => 2 NAD+ + 5,6,7,8-Tetrahydrofolate in the cytosol. 5,6,7,8-Tetrahydrofolate:NAD+ oxidoreductase (EC 1.5.1.3), encoded by k141_14_63.
- Folate + 2 H+ + 2 NADPH => 2 NADP+ + 5,6,7,8-Tetrahydrofolate in the cytosol. 5,6,7,8-Tetrahydrofolate:NADP+ oxidoreductase (EC 1.5.1.3), encoded by k141_14_63.